Cardiolipin Biosynthesis CL(18:1(9Z)/20:5(5Z,8Z,11Z,14Z,17Z)/16:0/18:4(6Z,9Z,12Z,15Z)) (SMP0654626)

Organism: Rattus norvegicus
Category: Metabolite Pathway / Metabolic
Propagated by homology from S

Description
Cardiolipin (CL) is an important component of the inner mitochondrial membrane where it constitutes about 20% of the total lipid composition. It is essential for the optimal function of numerous enzymes that are involved in mitochondrial energy metabolism (Wikipedia). Cardiolipin biosynthesis occurs mainly in the mitochondria, but there also exists an alternative synthesis route for CDP-diacylglycerol that takes place in the endoplasmic reticulum. This second route may supplement this pathway. All membrane-localized enzymes are coloured dark green in the image. First, dihydroxyacetone phosphate (or glycerone phosphate) from glycolysis is used by the cytosolic enzyme glycerol-3-phosphate dehydrogenase [NAD(+)] to synthesize sn-glycerol 3-phosphate. Second, the mitochondrial outer membrane enzyme glycerol-3-phosphate acyltransferase esterifies an acyl-group to the sn-1 position of sn-glycerol 3-phosphate to form 1-acyl-sn-glycerol 3-phosphate (lysophosphatidic acid or LPA). Third, the enzyme 1-acyl-sn-glycerol-3-phosphate acyltransferase converts LPA into phosphatidic acid (PA or 1,2-diacyl-sn-glycerol 3-phosphate) by esterifying an acyl-group to the sn-2 position of the glycerol backbone. PA is then transferred to the inner mitochondrial membrane to continue cardiolipin synthesis. Fourth, magnesium-dependent phosphatidate cytidylyltransferase catalyzes the conversion of PA into CDP-diacylglycerol. Fifth, CDP-diacylglycerol--glycerol-3-phosphate 3-phosphatidyltransferase synthesizes phosphatidylglycerophosphate (PGP). Sixth, phosphatidylglycerophosphatase and protein-tyrosine phosphatase dephosphorylates PGP to form phosphatidylglycerol (PG). Last, cardiolipin synthase catalyzes the synthesis of cardiolipin by transferring a phosphatidyl group from a second CDP-diacylglycerol to PG. It requires a divalent metal cation cofactor.

References
PMID 15057822, PMID 22673903, PMID 15489334, PMID 15632090